bin20.mdl (vicru93/Community-scale-metabolic-modelling-in-AD): Murein Recycling
Organism: an organism or community that the file does not name
7 reactions and 6 genes.
The model file names no subsystems; reactions are grouped by the subsystem or pathway that their identifiers have in BiGG, VMH, KEGG or MetaCyc, so a group may be only a fragment of its pathway.

- H2O + two disacharide linked murein units, tetrapeptide corsslinked tetrapeptide (A2pm->D-ala) (middle of chain) <-> two linked disacharide tetrapeptide murein units (uncrosslinked, middle of chain) in the cytosol. murein D,D-endopeptidase (murein4px4p) (periplasm), encoded by Petrimonas_sp002356435.CDS.1866 and Petrimonas_sp002356435.CDS.1866_mRNA.
- H2O + UDP-N-acetylmuramoyl-L-alanyl-D-gamma-glutamyl-meso-2,6-diaminopimelate-D-alanine <-> D-Alanine + UDP-N-acetylmuramoyl-L-alanyl-D-gamma-glutamyl-meso-2-6-diaminopimelate in the cytosol. UDP-N-acetylmuramoyl-L-alanyl-D-gamma-glutamyl-meso-2,6-diaminopimelate-D-alanine L,D-carboxypeptidase, encoded by Petrimonas_sp002356435.CDS.2079_mRNA and Petrimonas_sp002356435.CDS.2079.
- H2O + N-Acetyl-D-glucosamine(anhydrous)N-Acetylmuramyl-tripeptide <-> L-alanine-D-glutamate-meso-2,6-diaminoheptanedioate + N-Acetyl-D-glucosamine(anhydrous)N-Acetylmuramic acid in the cytosol. N-Acetyl-D-glucosamine(anhydrous)N-Acetylmuramyl-tripeptide amidase, encoded by Petrimonas_sp002356435.CDS.604 and Petrimonas_sp002356435.CDS.604_mRNA.
- H2O + 1,6-anhydrous-N-Acetylmuramyl-tripeptide <-> L-alanine-D-glutamate-meso-2,6-diaminoheptanedioate + 1,6-anhydrous-N-Acetylmuramate in the cytosol. anhydrous-N-Acetylmuramyl-tripeptide amidase, encoded by Petrimonas_sp002356435.CDS.604 and Petrimonas_sp002356435.CDS.604_mRNA.
- H2O + 1,6-anhydrous-N-Acetylmuramyl-tetrapeptide <-> L-alanine-D-glutamate-meso-2,6-diaminoheptanedioate-D-alanine + 1,6-anhydrous-N-Acetylmuramate in the cytosol. anhydrous-N-Acetylmuramyl-tetrapeptide amidase, encoded by Petrimonas_sp002356435.CDS.604 and Petrimonas_sp002356435.CDS.604_mRNA.
- H2O + N-Acetyl-D-glucosamine(anhydrous)N-Acetylmuramyl-tetrapeptide <-> L-alanine-D-glutamate-meso-2,6-diaminoheptanedioate-D-alanine + N-Acetyl-D-glucosamine(anhydrous)N-Acetylmuramic acid in the cytosol. N-Acetyl-D-glucosamine(anhydrous)N-Acetylmuramyl-tetrapeptide amidase, encoded by Petrimonas_sp002356435.CDS.604 and Petrimonas_sp002356435.CDS.604_mRNA.
- H2O + three disacharide linked murein units (tetrapeptide crosslinked tetrapeptide (A2pm->D-ala) & tetrapeptide corsslinked tetrapeptide (A2pm->D-ala)) (middle of chain) <-> three disacharide linked murein units (tetrapeptide crosslinked tetrapeptide (A2pm->D-ala), one uncrosslinked tetrapaptide) (middle of chain) in the cytosol. murein D,D-endopeptidase (murein4px4px4p) (periplasm), encoded by Petrimonas_sp002356435.CDS.1866 and Petrimonas_sp002356435.CDS.1866_mRNA.

Genes: Petrimonas_sp002356435.CDS.1866, Petrimonas_sp002356435.CDS.1866_mRNA, Petrimonas_sp002356435.CDS.2079_mRNA, Petrimonas_sp002356435.CDS.2079, Petrimonas_sp002356435.CDS.604, Petrimonas_sp002356435.CDS.604_mRNA